EMBL GEMs Cohnella laeviribosi DSM 21336: Histidine metabolism
Organism: Cohnella laeviribosi DSM 21336
10 reactions and 11 genes.
The model file names no subsystems; reactions are grouped by the subsystem or pathway that their identifiers have in BiGG, VMH, KEGG or MetaCyc, so a group may be only a fragment of its pathway.

- Allantoate + H2O <=> (-)-Ureidoglycolate + Urea in the cytosol. Allantoate amidinohydrolase  reversible (EC 3.5.3.4), encoded by WP_019005790.1.
- H2O + L-Histidinol phosphate => L-Histidinol + Phosphate in the cytosol. Histidinol-phosphatase (EC 3.1.3.15), encoded by WP_019004887.1 or WP_019007712.1.
- H2O + L-Histidinol + 2 NAD+ => 3 H+ + L-Histidine + 2 NADH in the cytosol. Histidinol dehydrogenase (EC 1.1.1.23), encoded by WP_019004881.1.
- L-Histidine => Ammonium + Urocanate in the cytosol. Histidase r (EC 4.3.1.3), encoded by WP_019004718.1.
- H2O + Urocanate => 4-Imidazolone-5-propanoate in the cytosol. Urocanase (EC 4.2.1.49), encoded by WP_033395817.1.
- H2O + 4-Imidazolone-5-propanoate => H+ + N-Formimidoyl-L-glutamate in the cytosol. Imidazolonepropionase (EC 3.5.2.7), no gene assigned.
- 1-(5-Phosphoribosyl)-5-[(5-phosphoribosylamino)methylideneamino]imidazole-4-carboxamide <=> 5-[(5-phospho-1-deoxyribulos-1-ylamino)methylideneamino]-1-(5-phosphoribosyl)imidazole-4-carboxamide in the cytosol. 1-(5-phosphoribosyl)-5-[(5-phosphoribosylamino)methylideneamino)imidazole-4-carboxamide isomerase (EC 5.3.1.16), encoded by WP_019004884.1.
- ATP + Alpha-D-Ribose 5-phosphate <=> AMP + H+ + 5-Phospho-alpha-D-ribose 1-diphosphate in the cytosol. Phosphoribosylpyrophosphate synthetase (EC 2.7.6.1), encoded by WP_026298130.1 or WP_026298249.1.
- ATP + 5-Phospho-alpha-D-ribose 1-diphosphate => Diphosphate + 1-(5-Phosphoribosyl)-ATP in the cytosol. ATP phosphoribosyltransferase (EC 2.4.2.17), encoded by WP_019004880.1.
- H2O + 1-(5-Phosphoribosyl)-ATP => H+ + Diphosphate + 1-(5-Phosphoribosyl)-AMP in the cytosol. Phosphoribosyl-ATP pyrophosphatase (EC 3.6.1.31), encoded by WP_019004886.1.